# Metabolic pathways - Roseibium aggregatum (part 1 of 9)
KEGG pathway ragg01100
Organism: Roseibium aggregatum (Prokaryotes > Bacteria > Alphaproteobacteria > Roseibium)
Projected from a reference pathway through KEGG orthologs, so not all of it need apply to this organism.
Class: Pathway map

Fatty acid biosynthesis, elongation (module M00083, complete in this genome):
(1) Acetyl-[acyl-carrier protein] + Malonyl-[acyl-carrier protein] <=> Acetoacetyl-[acp]. Acetyl-[acyl-carrier protein] + Malonyl-[acyl-carrier protein] <=> Acetoacetyl-[acp] + CO2 + Acyl-carrier protein (R04355, EC 2.3.1.179, 2.3.1.41). Catalysed by 3-oxoacyl-[acyl-carrier-protein] synthase I: fabB (QUB73_01725); 3-oxoacyl-[acyl-carrier-protein] synthase II: fabF (QUB73_18020), fabF (QUB73_20645).
(2) Acetoacetyl-[acp] <=> (3R)-3-Hydroxybutanoyl-[acyl-carrier protein]. (3R)-3-Hydroxybutanoyl-[acyl-carrier protein] + NADP+ <=> Acetoacetyl-[acp] + NADPH + H+ (R04533, EC 1.1.1.100). Catalysed by 3-oxoacyl-[acyl-carrier protein] reductase: QUB73_10535, fabG (QUB73_18030), QUB73_19410, QUB73_19765, QUB73_28400.
(3) (3R)-3-Hydroxybutanoyl-[acyl-carrier protein] <=> But-2-enoyl-[acyl-carrier protein]. (3R)-3-Hydroxybutanoyl-[acyl-carrier protein] <=> But-2-enoyl-[acyl-carrier protein] + H2O (R04428, EC 4.2.1.59). Catalysed by 3-hydroxyacyl-[acyl-carrier protein] dehydratase / trans-2-decenoyl-[acyl-carrier protein] isomerase: fabA (QUB73_01720); 3-hydroxyacyl-[acyl-carrier-protein] dehydratase: fabZ (QUB73_14625).
(4) But-2-enoyl-[acyl-carrier protein] <=> Butyryl-[acp]. Butyryl-[acp] + NAD+ <=> But-2-enoyl-[acyl-carrier protein] + NADH + H+ (R04429, EC 1.3.1.9). Catalysed by enoyl-[acyl-carrier protein] reductase I: fabI (QUB73_01730), fabI (QUB73_20705), fabI (QUB73_22625), QUB73_24220. Alternatively: Butyryl-[acp] + NADP+ <=> But-2-enoyl-[acyl-carrier protein] + NADPH + H+ (R04430, EC 1.3.1.10). Catalysed by enoyl-[acyl-carrier protein] reductase I: fabI, QUB73_24220.
(5) Butyryl-[acp] + Malonyl-[acyl-carrier protein] <=> 3-Oxohexanoyl-[acp]. Butyryl-[acp] + Malonyl-[acyl-carrier protein] <=> 3-Oxohexanoyl-[acp] + CO2 + Acyl-carrier protein (R04952, EC 2.3.1.179, 2.3.1.41). Catalysed by 3-oxoacyl-[acyl-carrier-protein] synthase I: fabB; 3-oxoacyl-[acyl-carrier-protein] synthase II: fabF.
(6) 3-Oxohexanoyl-[acp] <=> (3R)-3-Hydroxyhexanoyl-[acyl-carrier protein]. (3R)-3-Hydroxyhexanoyl-[acyl-carrier protein] + NADP+ <=> 3-Oxohexanoyl-[acp] + NADPH + H+ (R04953, EC 1.1.1.100). Catalysed by 3-oxoacyl-[acyl-carrier protein] reductase: QUB73_10535, fabG, QUB73_19410, QUB73_19765, QUB73_28400.
(7) (3R)-3-Hydroxyhexanoyl-[acyl-carrier protein] <=> trans-Hex-2-enoyl-[acp]. (3R)-3-Hydroxyhexanoyl-[acyl-carrier protein] <=> trans-Hex-2-enoyl-[acp] + H2O (R04954, EC 4.2.1.59). Catalysed by 3-hydroxyacyl-[acyl-carrier protein] dehydratase / trans-2-decenoyl-[acyl-carrier protein] isomerase: fabA; 3-hydroxyacyl-[acyl-carrier-protein] dehydratase: fabZ.
(8) trans-Hex-2-enoyl-[acp] <=> Hexanoyl-[acp]. Hexanoyl-[acp] + NAD+ <=> trans-Hex-2-enoyl-[acp] + NADH + H+ (R04955, EC 1.3.1.9). Catalysed by enoyl-[acyl-carrier protein] reductase I: fabI, QUB73_24220. Alternatively: Hexanoyl-[acp] + NADP+ <=> trans-Hex-2-enoyl-[acp] + NADPH + H+ (R04956, EC 1.3.1.10). Catalysed by enoyl-[acyl-carrier protein] reductase I: fabI, QUB73_24220.
(9) Hexanoyl-[acp] + Malonyl-[acyl-carrier protein] <=> 3-Oxooctanoyl-[acp]. Hexanoyl-[acp] + Malonyl-[acyl-carrier protein] <=> 3-Oxooctanoyl-[acp] + CO2 + Acyl-carrier protein (R04957, EC 2.3.1.179, 2.3.1.41). Catalysed by 3-oxoacyl-[acyl-carrier-protein] synthase I: fabB; 3-oxoacyl-[acyl-carrier-protein] synthase II: fabF.
(10) 3-Oxooctanoyl-[acp] <=> (3R)-3-Hydroxyoctanoyl-[acyl-carrier protein]. (3R)-3-Hydroxyoctanoyl-[acyl-carrier protein] + NADP+ <=> 3-Oxooctanoyl-[acp] + NADPH + H+ (R04536, EC 1.1.1.100). Catalysed by 3-oxoacyl-[acyl-carrier protein] reductase: QUB73_10535, fabG, QUB73_19410, QUB73_19765, QUB73_28400.
(11) (3R)-3-Hydroxyoctanoyl-[acyl-carrier protein] <=> trans-Oct-2-enoyl-[acp]. (3R)-3-Hydroxyoctanoyl-[acyl-carrier protein] <=> trans-Oct-2-enoyl-[acp] + H2O (R04537, EC 4.2.1.59). Catalysed by 3-hydroxyacyl-[acyl-carrier protein] dehydratase / trans-2-decenoyl-[acyl-carrier protein] isomerase: fabA; 3-hydroxyacyl-[acyl-carrier-protein] dehydratase: fabZ.
(12) trans-Oct-2-enoyl-[acp] <=> Octanoyl-[acp]. Octanoyl-[acp] + NAD+ <=> trans-Oct-2-enoyl-[acp] + NADH + H+ (R04958, EC 1.3.1.9). Catalysed by enoyl-[acyl-carrier protein] reductase I: fabI, QUB73_24220. Alternatively: Octanoyl-[acp] + NADP+ <=> trans-Oct-2-enoyl-[acp] + NADPH + H+ (R04959, EC 1.3.1.10). Catalysed by enoyl-[acyl-carrier protein] reductase I: fabI, QUB73_24220.
(13) Octanoyl-[acp] + Malonyl-[acyl-carrier protein] <=> 3-Oxodecanoyl-[acp]. Octanoyl-[acp] + Malonyl-[acyl-carrier protein] <=> 3-Oxodecanoyl-[acp] + CO2 + Acyl-carrier protein (R04960, EC 2.3.1.179, 2.3.1.41). Catalysed by 3-oxoacyl-[acyl-carrier-protein] synthase I: fabB; 3-oxoacyl-[acyl-carrier-protein] synthase II: fabF.
(14) 3-Oxodecanoyl-[acp] <=> (3R)-3-Hydroxydecanoyl-[acyl-carrier protein]. (3R)-3-Hydroxydecanoyl-[acyl-carrier protein] + NADP+ <=> 3-Oxodecanoyl-[acp] + NADPH (R04534, EC 1.1.1.100). Catalysed by 3-oxoacyl-[acyl-carrier protein] reductase: QUB73_10535, fabG, QUB73_19410, QUB73_19765, QUB73_28400.
(15) (3R)-3-Hydroxydecanoyl-[acyl-carrier protein] <=> trans-Dec-2-enoyl-[acp]. (3R)-3-Hydroxydecanoyl-[acyl-carrier protein] <=> trans-Dec-2-enoyl-[acp] + H2O (R04535, EC 4.2.1.59). Catalysed by 3-hydroxyacyl-[acyl-carrier protein] dehydratase / trans-2-decenoyl-[acyl-carrier protein] isomerase: fabA; 3-hydroxyacyl-[acyl-carrier-protein] dehydratase: fabZ.
(16) trans-Dec-2-enoyl-[acp] <=> Decanoyl-[acp]. Decanoyl-[acp] + NAD+ <=> trans-Dec-2-enoyl-[acp] + NADH + H+ (R04961, EC 1.3.1.9). Catalysed by enoyl-[acyl-carrier protein] reductase I: fabI, QUB73_24220. Alternatively: Decanoyl-[acp] + NADP+ <=> trans-Dec-2-enoyl-[acp] + NADPH + H+ (R04962, EC 1.3.1.10). Catalysed by enoyl-[acyl-carrier protein] reductase I: fabI, QUB73_24220.
(17) Decanoyl-[acp] + Malonyl-[acyl-carrier protein] <=> 3-Oxododecanoyl-[acp]. Decanoyl-[acp] + Malonyl-[acyl-carrier protein] <=> 3-Oxododecanoyl-[acp] + CO2 + Acyl-carrier protein (R04963, EC 2.3.1.179, 2.3.1.41). Catalysed by 3-oxoacyl-[acyl-carrier-protein] synthase I: fabB; 3-oxoacyl-[acyl-carrier-protein] synthase II: fabF.
(18) 3-Oxododecanoyl-[acp] <=> (3R)-3-Hydroxydodecanoyl-[acyl-carrier protein]. (3R)-3-Hydroxydodecanoyl-[acyl-carrier protein] + NADP+ <=> 3-Oxododecanoyl-[acp] + NADPH + H+ (R04964, EC 1.1.1.100). Catalysed by 3-oxoacyl-[acyl-carrier protein] reductase: QUB73_10535, fabG, QUB73_19410, QUB73_19765, QUB73_28400.
(19) (3R)-3-Hydroxydodecanoyl-[acyl-carrier protein] <=> trans-Dodec-2-enoyl-[acp]. (3R)-3-Hydroxydodecanoyl-[acyl-carrier protein] <=> trans-Dodec-2-enoyl-[acp] + H2O (R04965, EC 4.2.1.59). Catalysed by 3-hydroxyacyl-[acyl-carrier protein] dehydratase / trans-2-decenoyl-[acyl-carrier protein] isomerase: fabA; 3-hydroxyacyl-[acyl-carrier-protein] dehydratase: fabZ.
(20) trans-Dodec-2-enoyl-[acp] <=> Dodecanoyl-[acyl-carrier protein]. Dodecanoyl-[acyl-carrier protein] + NAD+ <=> trans-Dodec-2-enoyl-[acp] + NADH + H+ (R04724, EC 1.3.1.9). Catalysed by enoyl-[acyl-carrier protein] reductase I: fabI, QUB73_24220. Alternatively: Dodecanoyl-[acyl-carrier protein] + NADP+ <=> trans-Dodec-2-enoyl-[acp] + NADPH + H+ (R04725, EC 1.3.1.10). Catalysed by enoyl-[acyl-carrier protein] reductase I: fabI, QUB73_24220.
(21) Dodecanoyl-[acyl-carrier protein] + Malonyl-[acyl-carrier protein] <=> 3-Oxotetradecanoyl-[acp]. Dodecanoyl-[acyl-carrier protein] + Malonyl-[acyl-carrier protein] <=> 3-Oxotetradecanoyl-[acp] + CO2 + Acyl-carrier protein (R04726, EC 2.3.1.179, 2.3.1.41). Catalysed by 3-oxoacyl-[acyl-carrier-protein] synthase I: fabB; 3-oxoacyl-[acyl-carrier-protein] synthase II: fabF.
(22) 3-Oxotetradecanoyl-[acp] <=> (3R)-3-Hydroxytetradecanoyl-[acyl-carrier protein]. (3R)-3-Hydroxytetradecanoyl-[acyl-carrier protein] + NADP+ <=> 3-Oxotetradecanoyl-[acp] + NADPH + H+ (R04566, EC 1.1.1.100). Catalysed by 3-oxoacyl-[acyl-carrier protein] reductase: QUB73_10535, fabG, QUB73_19410, QUB73_19765, QUB73_28400.
(23) (3R)-3-Hydroxytetradecanoyl-[acyl-carrier protein] <=> trans-Tetradec-2-enoyl-[acp]. (3R)-3-Hydroxytetradecanoyl-[acyl-carrier protein] <=> trans-Tetradec-2-enoyl-[acp] + H2O (R04568, EC 4.2.1.59). Catalysed by 3-hydroxyacyl-[acyl-carrier protein] dehydratase / trans-2-decenoyl-[acyl-carrier protein] isomerase: fabA; 3-hydroxyacyl-[acyl-carrier-protein] dehydratase: fabZ.
(24) trans-Tetradec-2-enoyl-[acp] <=> Tetradecanoyl-[acp]. Tetradecanoyl-[acp] + NAD+ <=> trans-Tetradec-2-enoyl-[acp] + NADH + H+ (R04966, EC 1.3.1.9). Catalysed by enoyl-[acyl-carrier protein] reductase I: fabI, QUB73_24220. Alternatively: Tetradecanoyl-[acp] + NADP+ <=> trans-Tetradec-2-enoyl-[acp] + NADPH + H+ (R04967, EC 1.3.1.10). Catalysed by enoyl-[acyl-carrier protein] reductase I: fabI, QUB73_24220.
(25) Tetradecanoyl-[acp] + Malonyl-[acyl-carrier protein] <=> 3-Oxohexadecanoyl-[acp]. Tetradecanoyl-[acp] + Malonyl-[acyl-carrier protein] <=> 3-Oxohexadecanoyl-[acp] + CO2 + Acyl-carrier protein (R04968, EC 2.3.1.179, 2.3.1.41). Catalysed by 3-oxoacyl-[acyl-carrier-protein] synthase I: fabB; 3-oxoacyl-[acyl-carrier-protein] synthase II: fabF.
(26) 3-Oxohexadecanoyl-[acp] <=> (3R)-3-Hydroxypalmitoyl-[acyl-carrier protein]. (3R)-3-Hydroxypalmitoyl-[acyl-carrier protein] + NADP+ <=> 3-Oxohexadecanoyl-[acp] + NADPH + H+ (R04543, EC 1.1.1.100). Catalysed by 3-oxoacyl-[acyl-carrier protein] reductase: QUB73_10535, fabG, QUB73_19410, QUB73_19765, QUB73_28400.
(27) (3R)-3-Hydroxypalmitoyl-[acyl-carrier protein] <=> trans-Hexadec-2-enoyl-[acp]. (3R)-3-Hydroxypalmitoyl-[acyl-carrier protein] <=> trans-Hexadec-2-enoyl-[acp] + H2O (R04544, EC 4.2.1.59). Catalysed by 3-hydroxyacyl-[acyl-carrier protein] dehydratase / trans-2-decenoyl-[acyl-carrier protein] isomerase: fabA; 3-hydroxyacyl-[acyl-carrier-protein] dehydratase: fabZ.
(28) trans-Hexadec-2-enoyl-[acp] <=> Hexadecanoyl-[acp]. Hexadecanoyl-[acp] + NAD+ <=> trans-Hexadec-2-enoyl-[acp] + NADH + H+ (R04969, EC 1.3.1.9). Catalysed by enoyl-[acyl-carrier protein] reductase I: fabI, QUB73_24220. Alternatively: Hexadecanoyl-[acp] + NADP+ <=> trans-Hexadec-2-enoyl-[acp] + NADPH + H+ (R04970, EC 1.3.1.10). Catalysed by enoyl-[acyl-carrier protein] reductase I: fabI, QUB73_24220.

Tetrahydrofolate biosynthesis, GTP => THF (module M00126, complete in this genome):
(1) GTP <=> Formamidopyrimidine nucleoside triphosphate. GTP + H2O <=> Formamidopyrimidine nucleoside triphosphate (R00428, EC 3.5.4.16). Catalysed by GTP cyclohydrolase IA: folE (QUB73_12765).
(2) Formamidopyrimidine nucleoside triphosphate <=> 2,5-Diaminopyrimidine nucleoside triphosphate. Formamidopyrimidine nucleoside triphosphate + H2O <=> 2,5-Diaminopyrimidine nucleoside triphosphate + Formate (R05046, EC 3.5.4.16). Catalysed by GTP cyclohydrolase IA: folE.
(3) 2,5-Diaminopyrimidine nucleoside triphosphate <=> 2,5-Diamino-6-(5'-triphosphoryl-3',4'-trihydroxy-2'-oxopentyl)-amino-4-oxopyrimidine (R05048, EC 3.5.4.16). Catalysed by GTP cyclohydrolase IA: folE.
(4) 2,5-Diamino-6-(5'-triphosphoryl-3',4'-trihydroxy-2'-oxopentyl)-amino-4-oxopyrimidine <=> 7,8-Dihydroneopterin 3'-triphosphate. 7,8-Dihydroneopterin 3'-triphosphate + H2O <=> 2,5-Diamino-6-(5'-triphosphoryl-3',4'-trihydroxy-2'-oxopentyl)-amino-4-oxopyrimidine (R04639, EC 3.5.4.16). Catalysed by GTP cyclohydrolase IA: folE.
(5) 7,8-Dihydroneopterin 3'-triphosphate <=> Dihydroneopterin phosphate. Reaction R04638. No gene is listed for this step.
(6) Dihydroneopterin phosphate <=> 7,8-Dihydroneopterin. Reaction R04621. No gene is listed for this step.
Alternative to steps 5-6: 7,8-Dihydroneopterin 3'-triphosphate <=> 7,8-Dihydroneopterin. 7,8-Dihydroneopterin 3'-triphosphate + 3 H2O <=> 7,8-Dihydroneopterin + 3 Orthophosphate (R04620, EC 3.1.3.1). Catalysed by alkaline phosphatase: QUB73_06330; alkaline phosphatase D: QUB73_03655.
(7) 7,8-Dihydroneopterin <=> 6-(Hydroxymethyl)-7,8-dihydropterin. 7,8-Dihydroneopterin <=> Glycolaldehyde + 6-(Hydroxymethyl)-7,8-dihydropterin (R03504, EC 4.1.2.25). Catalysed by 7,8-dihydroneopterin aldolase/epimerase/oxygenase: QUB73_04890.
(8) 6-(Hydroxymethyl)-7,8-dihydropterin <=> 6-Hydroxymethyl-7,8-dihydropterin diphosphate. ATP + 6-(Hydroxymethyl)-7,8-dihydropterin <=> AMP + 6-Hydroxymethyl-7,8-dihydropterin diphosphate (R03503, EC 2.7.6.3). Catalysed by 2-amino-4-hydroxy-6-hydroxymethyldihydropteridine diphosphokinase: folK (QUB73_03665).
(9) From the product of step 7: 6-(Hydroxymethyl)-7,8-dihydropterin <=> Dihydropteroate. 6-(Hydroxymethyl)-7,8-dihydropterin + 4-Aminobenzoate <=> Dihydropteroate + H2O (R03066, EC 2.5.1.15). Catalysed by dihydropteroate synthase: folP (QUB73_03660), QUB73_04895.
(10) From the product of step 8: 6-Hydroxymethyl-7,8-dihydropterin diphosphate <=> Dihydropteroate. 6-Hydroxymethyl-7,8-dihydropterin diphosphate + 4-Aminobenzoate <=> Diphosphate + Dihydropteroate (R03067, EC 2.5.1.15). Catalysed by dihydropteroate synthase: folP, QUB73_04895.
(11) Dihydropteroate <=> Dihydrofolate. ATP + Dihydropteroate + L-Glutamate <=> ADP + Orthophosphate + Dihydrofolate (R02237, EC 6.3.2.12, 6.3.2.17). Catalysed by dihydrofolate synthase / folylpolyglutamate synthase: QUB73_01635.
(12) Dihydrofolate <=> Tetrahydrofolate. Tetrahydrofolate + NAD+ <=> Dihydrofolate + NADH + H+ (R00936, EC 1.5.1.3). Catalysed by dihydrofolate reductase: QUB73_09950. Alternatively: Tetrahydrofolate + NADP+ <=> Dihydrofolate + NADPH + H+ (R00939, EC 1.5.1.3). Catalysed by dihydrofolate reductase: QUB73_09950.

Citrate cycle (TCA cycle, Krebs cycle) (module M00009, complete in this genome):
(1) Acetyl-CoA + Oxaloacetate <=> Citrate. Citrate + CoA <=> Acetyl-CoA + H2O + Oxaloacetate (R00351, EC 2.3.3.1). Catalysed by citrate synthase: QUB73_01175, QUB73_01180, gltA (QUB73_14670).
(2) Citrate <=> Isocitrate. Citrate <=> cis-Aconitate + H2O (R01325, EC 4.2.1.3). Catalysed by aconitate hydratase 2 / 2-methylisocitrate dehydratase: QUB73_03320; aconitate hydratase A / 2-methylisocitrate dehydratase: acnA (QUB73_03315), acnA (QUB73_30395). Then: Isocitrate <=> cis-Aconitate + H2O (R01900, EC 4.2.1.3). Catalysed by aconitate hydratase 2 / 2-methylisocitrate dehydratase: QUB73_03320; aconitate hydratase A / 2-methylisocitrate dehydratase: acnA. Alternatively: Citrate <=> Isocitrate (R01324, EC 4.2.1.3). Catalysed by aconitate hydratase 2 / 2-methylisocitrate dehydratase: QUB73_03320; aconitate hydratase A / 2-methylisocitrate dehydratase: acnA.
(3) Isocitrate <=> 2-Oxoglutarate. Isocitrate + NADP+ <=> Oxalosuccinate + NADPH + H+ (R01899, EC 1.1.1.42). Catalysed by isocitrate dehydrogenase: QUB73_11365, QUB73_11440. Then: Oxalosuccinate <=> 2-Oxoglutarate + CO2 (R00268, EC 1.1.1.42). Catalysed by isocitrate dehydrogenase: QUB73_11365, QUB73_11440. Alternatively: Isocitrate + NADP+ <=> 2-Oxoglutarate + CO2 + NADPH + H+ (R00267, EC 1.1.1.42). Catalysed by isocitrate dehydrogenase: QUB73_11365, QUB73_11440.
(4) 2-Oxoglutarate + Enzyme N6-(lipoyl)lysine => [Dihydrolipoyllysine-residue succinyltransferase] S-succinyldihydrolipoyllysine. 2-Oxoglutarate + Thiamin diphosphate <=> 3-Carboxy-1-hydroxypropyl-ThPP + CO2 (R00621, EC 1.2.4.2). Catalysed by 2-oxoglutarate dehydrogenase E1 component: QUB73_25965. Then: 3-Carboxy-1-hydroxypropyl-ThPP + Enzyme N6-(lipoyl)lysine <=> [Dihydrolipoyllysine-residue succinyltransferase] S-succinyldihydrolipoyllysine + Thiamin diphosphate (R03316, EC 1.2.4.2). Catalysed by 2-oxoglutarate dehydrogenase E1 component: QUB73_25965. Alternatively: 2-Oxoglutarate + Enzyme N6-(lipoyl)lysine <=> [Dihydrolipoyllysine-residue succinyltransferase] S-succinyldihydrolipoyllysine + CO2 (R01700, EC 1.2.4.2). Catalysed by 2-oxoglutarate dehydrogenase E1 component: QUB73_25965.
(5) [Dihydrolipoyllysine-residue succinyltransferase] S-succinyldihydrolipoyllysine => Succinyl-CoA + Enzyme N6-(dihydrolipoyl)lysine. Succinyl-CoA + Enzyme N6-(dihydrolipoyl)lysine <=> CoA + [Dihydrolipoyllysine-residue succinyltransferase] S-succinyldihydrolipoyllysine (R02570, EC 2.3.1.61). Catalysed by 2-oxoglutarate dehydrogenase E2 component (dihydrolipoamide succinyltransferase): odhB (QUB73_25960).
(6) Enzyme N6-(dihydrolipoyl)lysine <=> Enzyme N6-(lipoyl)lysine. Enzyme N6-(dihydrolipoyl)lysine + NAD+ <=> Enzyme N6-(lipoyl)lysine + NADH + H+ (R07618, EC 1.8.1.4). Catalysed by dihydrolipoyl dehydrogenase: lpdA (QUB73_15125), lpdA (QUB73_25940).
(7) Succinyl-CoA <=> Succinate. ATP + Succinate + CoA <=> ADP + Orthophosphate + Succinyl-CoA (R00405, EC 6.2.1.5). Catalysed by succinyl-CoA synthetase alpha subunit: sucD (QUB73_25970); succinyl-CoA synthetase beta subunit: sucC (QUB73_25975).
(8) Succinate <=> Fumarate. Quinone + Succinate <=> Hydroquinone + Fumarate (R02164, EC 1.3.5.1). Catalysed by succinate dehydrogenase flavoprotein subunit: sdhA (QUB73_26070); succinate dehydrogenase iron-sulfur subunit: QUB73_26060; succinate dehydrogenase cytochrome b subunit: sdhC (QUB73_26080); succinate dehydrogenase membrane anchor subunit: sdhD (QUB73_26075).
(9) Fumarate <=> (S)-Malate. (S)-Malate <=> Fumarate + H2O (R01082, EC 4.2.1.2). Catalysed by fumarate hydratase, class I: QUB73_17015; fumarate hydratase, class II: fumC (QUB73_14705).
(10) (S)-Malate <=> Oxaloacetate. (S)-Malate + NAD+ <=> Oxaloacetate + NADH + H+ (R00342, EC 1.1.1.37). Catalysed by malate dehydrogenase: mdh (QUB73_25980).

Valine/isoleucine biosynthesis, pyruvate => valine / 2-oxobutanoate => isoleucine (module M00019, complete in this genome):
(1) Pyruvate <=> (S)-2-Acetolactate. (S)-2-Acetolactate + CO2 <=> 2 Pyruvate (R00226, EC 2.2.1.6). Catalysed by acetolactate synthase I/II/III large subunit: QUB73_09275, QUB73_10270, QUB73_23980, QUB73_24000, QUB73_25245; acetolactate synthase I/III small subunit: ilvN (QUB73_10265).
(2) (S)-2-Acetolactate <=> 3-Hydroxy-3-methyl-2-oxobutanoic acid (R05071, EC 1.1.1.86). Catalysed by ketol-acid reductoisomerase: ilvC (QUB73_10090).
(3) 3-Hydroxy-3-methyl-2-oxobutanoic acid => (R)-2,3-Dihydroxy-3-methylbutanoate. (R)-2,3-Dihydroxy-3-methylbutanoate + NADP+ <=> 3-Hydroxy-3-methyl-2-oxobutanoic acid + NADPH + H+ (R04440, EC 1.1.1.86). Catalysed by ketol-acid reductoisomerase: ilvC.
Alternative to steps 2-3: (S)-2-Acetolactate => (R)-2,3-Dihydroxy-3-methylbutanoate. (R)-2,3-Dihydroxy-3-methylbutanoate + NADP+ <=> (S)-2-Acetolactate + NADPH + H+ (R04439, EC 1.1.1.86). Catalysed by ketol-acid reductoisomerase: ilvC.
(4) (R)-2,3-Dihydroxy-3-methylbutanoate <=> 3-Methyl-2-oxobutanoic acid. (R)-2,3-Dihydroxy-3-methylbutanoate <=> 3-Methyl-2-oxobutanoic acid + H2O (R04441, EC 4.2.1.9). Catalysed by dihydroxy-acid dehydratase: ilvD (QUB73_17475).
(5) 3-Methyl-2-oxobutanoic acid <=> L-Valine. L-Valine + 2-Oxoglutarate <=> 3-Methyl-2-oxobutanoic acid + L-Glutamate (R01214, EC 2.6.1.42). Catalysed by branched-chain amino acid aminotransferase: QUB73_08435, QUB73_12210.
(6) New starting compound: 2-Oxobutanoate <=> (S)-2-Aceto-2-hydroxybutanoate. Pyruvate + 2-Oxobutanoate <=> (S)-2-Aceto-2-hydroxybutanoate + CO2 (R08648, EC 2.2.1.6). Catalysed by acetolactate synthase I/II/III large subunit: QUB73_09275, QUB73_10270, QUB73_23980, QUB73_24000, QUB73_25245; acetolactate synthase I/III small subunit: ilvN.
(7) (S)-2-Aceto-2-hydroxybutanoate <=> (R)-3-Hydroxy-3-methyl-2-oxopentanoate (R05069, EC 1.1.1.86). Catalysed by ketol-acid reductoisomerase: ilvC.
(8) (R)-3-Hydroxy-3-methyl-2-oxopentanoate => (R)-2,3-Dihydroxy-3-methylpentanoate. (R)-2,3-Dihydroxy-3-methylpentanoate + NADP+ <=> (R)-3-Hydroxy-3-methyl-2-oxopentanoate + NADPH + H+ (R05068, EC 1.1.1.86). Catalysed by ketol-acid reductoisomerase: ilvC.
(9) (R)-2,3-Dihydroxy-3-methylpentanoate <=> (S)-3-Methyl-2-oxopentanoic acid. (R)-2,3-Dihydroxy-3-methylpentanoate <=> (S)-3-Methyl-2-oxopentanoic acid + H2O (R05070, EC 4.2.1.9). Catalysed by dihydroxy-acid dehydratase: ilvD.
(10) (S)-3-Methyl-2-oxopentanoic acid <=> L-Isoleucine. L-Isoleucine + 2-Oxoglutarate <=> (S)-3-Methyl-2-oxopentanoic acid + L-Glutamate (R02199, EC 2.6.1.42). Catalysed by branched-chain amino acid aminotransferase: QUB73_08435, QUB73_12210.

De novo purine biosynthesis, PRPP + glutamine => IMP (module M00048, complete in this genome):
(1) 5-Phospho-alpha-D-ribose 1-diphosphate + L-Glutamine <=> 5-Phosphoribosylamine. 5-Phosphoribosylamine + Diphosphate + L-Glutamate <=> L-Glutamine + 5-Phospho-alpha-D-ribose 1-diphosphate + H2O (R01072, EC 2.4.2.14). Catalysed by amidophosphoribosyltransferase: purF (QUB73_18080).
(2) 5-Phosphoribosylamine <=> 5'-Phosphoribosylglycinamide. ATP + 5-Phosphoribosylamine + Glycine <=> ADP + Orthophosphate + 5'-Phosphoribosylglycinamide (R04144, EC 6.3.4.13). Catalysed by phosphoribosylamine---glycine ligase: purD (QUB73_23445).
(3) 5'-Phosphoribosylglycinamide <=> 5'-Phosphoribosyl-N-formylglycinamide. 10-Formyltetrahydrofolate + 5'-Phosphoribosylglycinamide <=> Tetrahydrofolate + 5'-Phosphoribosyl-N-formylglycinamide (R04325, EC 2.1.2.2). Catalysed by phosphoribosylglycinamide formyltransferase 1: purN (QUB73_17760).
(4) 5'-Phosphoribosyl-N-formylglycinamide <=> 2-(Formamido)-N1-(5'-phosphoribosyl)acetamidine. ATP + 5'-Phosphoribosyl-N-formylglycinamide + L-Glutamine + H2O <=> ADP + Orthophosphate + 2-(Formamido)-N1-(5'-phosphoribosyl)acetamidine + L-Glutamate (R04463, EC 6.3.5.3). Catalysed by phosphoribosylformylglycinamidine synthase subunit PurS: purS (QUB73_11705); phosphoribosylformylglycinamidine synthase subunit PurQ / glutaminase: purQ (QUB73_11695); phosphoribosylformylglycinamidine synthase subunit PurL: purL (QUB73_11645).
(5) 2-(Formamido)-N1-(5'-phosphoribosyl)acetamidine <=> Aminoimidazole ribotide. ATP + 2-(Formamido)-N1-(5'-phosphoribosyl)acetamidine <=> ADP + Orthophosphate + Aminoimidazole ribotide (R04208, EC 6.3.3.1). Catalysed by phosphoribosylformylglycinamidine cyclo-ligase: purM (QUB73_17755).
(6) Aminoimidazole ribotide <=> 5-Carboxyamino-1-(5-phospho-D-ribosyl)imidazole. ATP + Aminoimidazole ribotide + HCO3- <=> ADP + Orthophosphate + 5-Carboxyamino-1-(5-phospho-D-ribosyl)imidazole (R07404, EC 6.3.4.18). Catalysed by 5-(carboxyamino)imidazole ribonucleotide synthase: QUB73_05615.
(7) 5-Carboxyamino-1-(5-phospho-D-ribosyl)imidazole <=> 1-(5-Phospho-D-ribosyl)-5-amino-4-imidazolecarboxylate (R07405, EC 5.4.99.18). Catalysed by 5-(carboxyamino)imidazole ribonucleotide mutase: purE (QUB73_05620).
(8) 1-(5-Phospho-D-ribosyl)-5-amino-4-imidazolecarboxylate <=> 1-(5'-Phosphoribosyl)-5-amino-4-(N-succinocarboxamide)-imidazole. ATP + 1-(5-Phospho-D-ribosyl)-5-amino-4-imidazolecarboxylate + L-Aspartate <=> ADP + Orthophosphate + 1-(5'-Phosphoribosyl)-5-amino-4-(N-succinocarboxamide)-imidazole (R04591, EC 6.3.2.6). Catalysed by phosphoribosylaminoimidazole-succinocarboxamide synthase: QUB73_11710.
(9) 1-(5'-Phosphoribosyl)-5-amino-4-(N-succinocarboxamide)-imidazole <=> 1-(5'-Phosphoribosyl)-5-amino-4-imidazolecarboxamide. 1-(5'-Phosphoribosyl)-5-amino-4-(N-succinocarboxamide)-imidazole <=> Fumarate + 1-(5'-Phosphoribosyl)-5-amino-4-imidazolecarboxamide (R04559, EC 4.3.2.2). Catalysed by adenylosuccinate lyase: purB (QUB73_11750).
(10) 1-(5'-Phosphoribosyl)-5-amino-4-imidazolecarboxamide <=> 1-(5'-Phosphoribosyl)-5-formamido-4-imidazolecarboxamide. 10-Formyltetrahydrofolate + 1-(5'-Phosphoribosyl)-5-amino-4-imidazolecarboxamide <=> Tetrahydrofolate + 1-(5'-Phosphoribosyl)-5-formamido-4-imidazolecarboxamide (R04560, EC 2.1.2.3). Catalysed by phosphoribosylaminoimidazolecarboxamide formyltransferase / IMP cyclohydrolase: purH (QUB73_02270).
(11) 1-(5'-Phosphoribosyl)-5-formamido-4-imidazolecarboxamide <=> IMP. IMP + H2O <=> 1-(5'-Phosphoribosyl)-5-formamido-4-imidazolecarboxamide (R01127, EC 3.5.4.10). Catalysed by phosphoribosylaminoimidazolecarboxamide formyltransferase / IMP cyclohydrolase: purH.

Histidine biosynthesis, PRPP => histidine (module M00026, complete in this genome):
(1) 5-Phospho-alpha-D-ribose 1-diphosphate <=> 1-(5-Phospho-D-ribosyl)-ATP. 1-(5-Phospho-D-ribosyl)-ATP + Diphosphate <=> ATP + 5-Phospho-alpha-D-ribose 1-diphosphate (R01071, EC 2.4.2.17). Catalysed by ATP phosphoribosyltransferase: hisG (QUB73_23715); ATP phosphoribosyltransferase regulatory subunit: QUB73_23710.
(2) 1-(5-Phospho-D-ribosyl)-ATP <=> Phosphoribosyl-AMP. 1-(5-Phospho-D-ribosyl)-ATP + H2O <=> Phosphoribosyl-AMP + Diphosphate (R04035, EC 3.6.1.31). Catalysed by phosphoribosyl-ATP pyrophosphohydrolase: QUB73_01560.
(3) Phosphoribosyl-AMP <=> 5-(5-Phospho-D-ribosylaminoformimino)-1-(5-phosphoribosyl)-imidazole-4-carboxamide. Phosphoribosyl-AMP + H2O <=> 5-(5-Phospho-D-ribosylaminoformimino)-1-(5-phosphoribosyl)-imidazole-4-carboxamide (R04037, EC 3.5.4.19). Catalysed by phosphoribosyl-AMP cyclohydrolase: hisI (QUB73_12760).
(4) 5-(5-Phospho-D-ribosylaminoformimino)-1-(5-phosphoribosyl)-imidazole-4-carboxamide <=> N-(5'-Phospho-D-1'-ribulosylformimino)-5-amino-1-(5''-phospho-D-ribosyl)-4-imidazolecarboxamide (R04640, EC 5.3.1.16). Catalysed by phosphoribosylformimino-5-aminoimidazole carboxamide ribotide isomerase: hisA (QUB73_01570).
(5) N-(5'-Phospho-D-1'-ribulosylformimino)-5-amino-1-(5''-phospho-D-ribosyl)-4-imidazolecarboxamide <=> D-erythro-1-(Imidazol-4-yl)glycerol 3-phosphate. N-(5'-Phospho-D-1'-ribulosylformimino)-5-amino-1-(5''-phospho-D-ribosyl)-4-imidazolecarboxamide + L-Glutamine <=> D-erythro-1-(Imidazol-4-yl)glycerol 3-phosphate + 1-(5'-Phosphoribosyl)-5-amino-4-imidazolecarboxamide + L-Glutamate (R04558, EC 4.3.2.10). Catalysed by imidazole glycerol-phosphate synthase subunit HisF: hisF (QUB73_01565); imidazole glycerol-phosphate synthase subunit HisH: hisH (QUB73_01580).
(6) D-erythro-1-(Imidazol-4-yl)glycerol 3-phosphate <=> 3-(Imidazol-4-yl)-2-oxopropyl phosphate. D-erythro-1-(Imidazol-4-yl)glycerol 3-phosphate <=> 3-(Imidazol-4-yl)-2-oxopropyl phosphate + H2O (R03457, EC 4.2.1.19). Catalysed by imidazoleglycerol-phosphate dehydratase: hisB (QUB73_01590).
(7) 3-(Imidazol-4-yl)-2-oxopropyl phosphate <=> L-Histidinol phosphate. L-Histidinol phosphate + 2-Oxoglutarate <=> 3-(Imidazol-4-yl)-2-oxopropyl phosphate + L-Glutamate (R03243, EC 2.6.1.9). Catalysed by histidinol-phosphate aminotransferase: hisC (QUB73_01300), hisC (QUB73_02395).
(8) L-Histidinol phosphate <=> L-Histidinol. L-Histidinol phosphate + H2O <=> L-Histidinol + Orthophosphate (R03013, EC 3.1.3.15). Catalysed by histidinol-phosphatase: hisN (QUB73_05495), hisN (QUB73_08570).
(9) L-Histidinol <=> L-Histidinal. L-Histidinol + NAD+ <=> L-Histidinal + NADH + H+ (R03012, EC 1.1.1.23). Catalysed by histidinol dehydrogenase: hisD (QUB73_21025).
(10) L-Histidinal <=> L-Histidine. L-Histidinal + H2O + NAD+ <=> L-Histidine + NADH + H+ (R01163, EC 1.1.1.23). Catalysed by histidinol dehydrogenase: hisD.

Lysine biosynthesis, succinyl-DAP pathway, aspartate => lysine (module M00016, complete in this genome):
(1) L-Aspartate <=> 4-Phospho-L-aspartate. ATP + L-Aspartate <=> ADP + 4-Phospho-L-aspartate (R00480, EC 2.7.2.4). Catalysed by aspartate kinase: QUB73_04455.
(2) 4-Phospho-L-aspartate <=> L-Aspartate 4-semialdehyde. L-Aspartate 4-semialdehyde + Orthophosphate + NADP+ <=> 4-Phospho-L-aspartate + NADPH + H+ (R02291, EC 1.2.1.11). Catalysed by aspartate-semialdehyde dehydrogenase: QUB73_03905.
(3) L-Aspartate 4-semialdehyde <=> (2S,4S)-4-Hydroxy-2,3,4,5-tetrahydrodipicolinate. L-Aspartate 4-semialdehyde + Pyruvate <=> (2S,4S)-4-Hydroxy-2,3,4,5-tetrahydrodipicolinate + H2O (R10147, EC 4.3.3.7). Catalysed by 4-hydroxy-tetrahydrodipicolinate synthase: QUB73_00125, dapA (QUB73_18975), dapA (QUB73_19145), QUB73_30465, QUB73_30840.
(4) (2S,4S)-4-Hydroxy-2,3,4,5-tetrahydrodipicolinate <=> 2,3,4,5-Tetrahydrodipicolinate. 2,3,4,5-Tetrahydrodipicolinate + NAD+ + H2O <=> (2S,4S)-4-Hydroxy-2,3,4,5-tetrahydrodipicolinate + NADH + H+ (R04198, EC 1.17.1.8). Catalysed by 4-hydroxy-tetrahydrodipicolinate reductase: dapB (QUB73_26415). Alternatively: 2,3,4,5-Tetrahydrodipicolinate + NADP+ + H2O <=> (2S,4S)-4-Hydroxy-2,3,4,5-tetrahydrodipicolinate + NADPH + H+ (R04199, EC 1.17.1.8). Catalysed by 4-hydroxy-tetrahydrodipicolinate reductase: dapB.
(5) 2,3,4,5-Tetrahydrodipicolinate <=> N-Succinyl-2-L-amino-6-oxoheptanedioate. Succinyl-CoA + 2,3,4,5-Tetrahydrodipicolinate + H2O <=> CoA + N-Succinyl-2-L-amino-6-oxoheptanedioate (R04365, EC 2.3.1.117). Catalysed by 2,3,4,5-tetrahydropyridine-2,6-dicarboxylate N-succinyltransferase: dapD (QUB73_24635).
(6) N-Succinyl-2-L-amino-6-oxoheptanedioate <=> N-Succinyl-LL-2,6-diaminoheptanedioate. N-Succinyl-LL-2,6-diaminoheptanedioate + 2-Oxoglutarate <=> N-Succinyl-2-L-amino-6-oxoheptanedioate + L-Glutamate (R04475, EC 2.6.1.17). Catalysed by acetylornithine/N-succinyldiaminopimelate aminotransferase: QUB73_22295; N-succinyldiaminopimelate aminotransferase: QUB73_02240, QUB73_12055.
(7) N-Succinyl-LL-2,6-diaminoheptanedioate <=> LL-2,6-Diaminoheptanedioate. N-Succinyl-LL-2,6-diaminoheptanedioate + H2O <=> Succinate + LL-2,6-Diaminoheptanedioate (R02734, EC 3.5.1.18). Catalysed by succinyl-diaminopimelate desuccinylase: QUB73_09450, QUB73_19440, dapE (QUB73_24645).
(8) LL-2,6-Diaminoheptanedioate <=> meso-2,6-Diaminoheptanedioate (R02735, EC 5.1.1.7). Catalysed by diaminopimelate epimerase: dapF (QUB73_02335).
(9) meso-2,6-Diaminoheptanedioate <=> L-Lysine. meso-2,6-Diaminoheptanedioate <=> L-Lysine + CO2 (R00451, EC 4.1.1.20). Catalysed by diaminopimelate decarboxylase: lysA (QUB73_02120).

Gluconeogenesis, oxaloacetate => fructose-6P (module M00003, complete in this genome):
(1) Oxaloacetate <=> Phosphoenolpyruvate. ATP + Oxaloacetate <=> ADP + Phosphoenolpyruvate + CO2 (R00341, EC 4.1.1.49). Catalysed by phosphoenolpyruvate carboxykinase (ATP): QUB73_25830.
(2) Phosphoenolpyruvate <=> 2-Phospho-D-glycerate. 2-Phospho-D-glycerate <=> Phosphoenolpyruvate + H2O (R00658, EC 4.2.1.11). Catalysed by enolase 1/2/3: eno (QUB73_15545), eno (QUB73_28125).
(3) 2-Phospho-D-glycerate <=> 3-Phospho-D-glycerate (R01518, EC 5.4.2.11). Catalysed by 2,3-bisphosphoglycerate-dependent phosphoglycerate mutase: QUB73_06795, QUB73_26410.
(4) 3-Phospho-D-glycerate <=> 3-Phospho-D-glyceroyl phosphate. ATP + 3-Phospho-D-glycerate <=> ADP + 3-Phospho-D-glyceroyl phosphate (R01512, EC 2.7.2.3). Catalysed by phosphoglycerate kinase: QUB73_05745.
(5) 3-Phospho-D-glyceroyl phosphate <=> D-Glyceraldehyde 3-phosphate. D-Glyceraldehyde 3-phosphate + Orthophosphate + NAD+ <=> 3-Phospho-D-glyceroyl phosphate + NADH + H+ (R01061, EC 1.2.1.12). Catalysed by glyceraldehyde 3-phosphate dehydrogenase (phosphorylating): gap (QUB73_05765), QUB73_08615, QUB73_23945.
(6) D-Glyceraldehyde 3-phosphate <=> Glycerone phosphate (R01015, EC 5.3.1.1). Catalysed by triosephosphate isomerase (TIM): tpiA (QUB73_15005).
(7) Glycerone phosphate + D-Glyceraldehyde 3-phosphate <=> D-Fructose 1,6-bisphosphate. D-Fructose 1,6-bisphosphate <=> Glycerone phosphate + D-Glyceraldehyde 3-phosphate (R01068, EC 4.1.2.13). Catalysed by fructose-bisphosphate aldolase, class II: fba (QUB73_05735), fba (QUB73_28935).
